Pathway: Biosynthesis of amino acids - Mycobacterium tuberculosis UT205
KEGG pathway mtd01230
Organism: Mycobacterium tuberculosis UT205 (Prokaryotes > Bacteria > Actinomycetota > Mycobacterium)
Projected from a reference pathway through KEGG orthologs, so not all of it need apply to this organism.
Class: Pathway map

## Valine/isoleucine biosynthesis, pyruvate => valine / 2-oxobutanoate => isoleucine (module M00019, complete in this genome)
(1) Pyruvate => (S)-2-Acetolactate. (S)-2-Acetolactate + CO2 <=> 2 Pyruvate (R00226, EC 2.2.1.6). Catalysed by acetolactate synthase I/II/III large subunit: ilvB1 (UDA_3003c), ilvB2 (UDA_3470c), ilvX (UDA_3509c); acetolactate synthase I/III small subunit: ilvN (UDA_3002c).
(2) (S)-2-Acetolactate <=> 3-Hydroxy-3-methyl-2-oxobutanoic acid (R05071, EC 1.1.1.86). Catalysed by ketol-acid reductoisomerase: ilvC (UDA_3001c).
(3) 3-Hydroxy-3-methyl-2-oxobutanoic acid => (R)-2,3-Dihydroxy-3-methylbutanoate. (R)-2,3-Dihydroxy-3-methylbutanoate + NADP+ <=> 3-Hydroxy-3-methyl-2-oxobutanoic acid + NADPH + H+ (R04440, EC 1.1.1.86). Catalysed by ketol-acid reductoisomerase: ilvC.
Alternative to steps 2-3: (S)-2-Acetolactate => (R)-2,3-Dihydroxy-3-methylbutanoate. (R)-2,3-Dihydroxy-3-methylbutanoate + NADP+ <=> (S)-2-Acetolactate + NADPH + H+ (R04439, EC 1.1.1.86). Catalysed by ketol-acid reductoisomerase: ilvC.
(4) (R)-2,3-Dihydroxy-3-methylbutanoate => 3-Methyl-2-oxobutanoic acid. (R)-2,3-Dihydroxy-3-methylbutanoate <=> 3-Methyl-2-oxobutanoic acid + H2O (R04441, EC 4.2.1.9). Catalysed by dihydroxy-acid dehydratase: ilvD (UDA_0189c).
(5) 3-Methyl-2-oxobutanoic acid <=> L-Valine. L-Valine + 2-Oxoglutarate <=> 3-Methyl-2-oxobutanoic acid + L-Glutamate (R01214, EC 2.6.1.42). Catalysed by branched-chain amino acid aminotransferase: ilvE (UDA_2210c).
(6) New starting compound: 2-Oxobutanoate => (S)-2-Aceto-2-hydroxybutanoate. Pyruvate + 2-Oxobutanoate <=> (S)-2-Aceto-2-hydroxybutanoate + CO2 (R08648, EC 2.2.1.6). Catalysed by acetolactate synthase I/II/III large subunit: ilvB1, ilvB2, ilvX; acetolactate synthase I/III small subunit: ilvN.
(7) (S)-2-Aceto-2-hydroxybutanoate <=> (R)-3-Hydroxy-3-methyl-2-oxopentanoate (R05069, EC 1.1.1.86). Catalysed by ketol-acid reductoisomerase: ilvC.
(8) (R)-3-Hydroxy-3-methyl-2-oxopentanoate => (R)-2,3-Dihydroxy-3-methylpentanoate. (R)-2,3-Dihydroxy-3-methylpentanoate + NADP+ <=> (R)-3-Hydroxy-3-methyl-2-oxopentanoate + NADPH + H+ (R05068, EC 1.1.1.86). Catalysed by ketol-acid reductoisomerase: ilvC.
(9) (R)-2,3-Dihydroxy-3-methylpentanoate => (S)-3-Methyl-2-oxopentanoic acid. (R)-2,3-Dihydroxy-3-methylpentanoate <=> (S)-3-Methyl-2-oxopentanoic acid + H2O (R05070, EC 4.2.1.9). Catalysed by dihydroxy-acid dehydratase: ilvD.
(10) (S)-3-Methyl-2-oxopentanoic acid <=> L-Isoleucine. L-Isoleucine + 2-Oxoglutarate <=> (S)-3-Methyl-2-oxopentanoic acid + L-Glutamate (R02199, EC 2.6.1.42). Catalysed by branched-chain amino acid aminotransferase: ilvE.

## Lysine biosynthesis, succinyl-DAP pathway, aspartate => lysine (module M00016, complete in this genome)
(1) L-Aspartate => 4-Phospho-L-aspartate. ATP + L-Aspartate <=> ADP + 4-Phospho-L-aspartate (R00480, EC 2.7.2.4). Catalysed by aspartate kinase: ask (UDA_3709c).
(2) 4-Phospho-L-aspartate => L-Aspartate 4-semialdehyde. L-Aspartate 4-semialdehyde + Orthophosphate + NADP+ <=> 4-Phospho-L-aspartate + NADPH + H+ (R02291, EC 1.2.1.11). Catalysed by aspartate-semialdehyde dehydrogenase: asd (UDA_3708c).
(3) L-Aspartate 4-semialdehyde => (2S,4S)-4-Hydroxy-2,3,4,5-tetrahydrodipicolinate. L-Aspartate 4-semialdehyde + Pyruvate <=> (2S,4S)-4-Hydroxy-2,3,4,5-tetrahydrodipicolinate + H2O (R10147, EC 4.3.3.7). Catalysed by 4-hydroxy-tetrahydrodipicolinate synthase: dapA (UDA_2753c).
(4) (2S,4S)-4-Hydroxy-2,3,4,5-tetrahydrodipicolinate => 2,3,4,5-Tetrahydrodipicolinate. 2,3,4,5-Tetrahydrodipicolinate + NAD+ + H2O <=> (2S,4S)-4-Hydroxy-2,3,4,5-tetrahydrodipicolinate + NADH + H+ (R04198, EC 1.17.1.8). Catalysed by 4-hydroxy-tetrahydrodipicolinate reductase: dapB (UDA_2773c). Alternatively: 2,3,4,5-Tetrahydrodipicolinate + NADP+ + H2O <=> (2S,4S)-4-Hydroxy-2,3,4,5-tetrahydrodipicolinate + NADPH + H+ (R04199, EC 1.17.1.8). Catalysed by 4-hydroxy-tetrahydrodipicolinate reductase: dapB.
(5) 2,3,4,5-Tetrahydrodipicolinate => N-Succinyl-2-L-amino-6-oxoheptanedioate. Succinyl-CoA + 2,3,4,5-Tetrahydrodipicolinate + H2O <=> CoA + N-Succinyl-2-L-amino-6-oxoheptanedioate (R04365, EC 2.3.1.117). Catalysed by 2,3,4,5-tetrahydropyridine-2,6-dicarboxylate N-succinyltransferase: UDA_1201c.
(6) N-Succinyl-2-L-amino-6-oxoheptanedioate => N-Succinyl-LL-2,6-diaminoheptanedioate. N-Succinyl-LL-2,6-diaminoheptanedioate + 2-Oxoglutarate <=> N-Succinyl-2-L-amino-6-oxoheptanedioate + L-Glutamate (R04475, EC 2.6.1.17). Catalysed by acetylornithine/N-succinyldiaminopimelate aminotransferase: argD (UDA_1655); N-succinyldiaminopimelate aminotransferase: UDA_0858c.
(7) N-Succinyl-LL-2,6-diaminoheptanedioate => LL-2,6-Diaminoheptanedioate. N-Succinyl-LL-2,6-diaminoheptanedioate + H2O <=> Succinate + LL-2,6-Diaminoheptanedioate (R02734, EC 3.5.1.18). Catalysed by succinyl-diaminopimelate desuccinylase: dapE (UDA_1202).
(8) LL-2,6-Diaminoheptanedioate <=> meso-2,6-Diaminoheptanedioate (R02735, EC 5.1.1.7). Catalysed by diaminopimelate epimerase: dapF (UDA_2726c).
(9) meso-2,6-Diaminoheptanedioate => L-Lysine. meso-2,6-Diaminoheptanedioate <=> L-Lysine + CO2 (R00451, EC 4.1.1.20). Catalysed by diaminopimelate decarboxylase: lysA (UDA_1293).

## Methionine biosynthesis, aspartate => homoserine => methionine (module M00017, complete in this genome)
(1) L-Aspartate => 4-Phospho-L-aspartate. Reaction R00480 (ask), as in step 1 of module M00016.
(2) 4-Phospho-L-aspartate => L-Aspartate 4-semialdehyde. Reaction R02291 (asd), as in step 2 of module M00016.
(3) L-Aspartate 4-semialdehyde => L-Homoserine. L-Homoserine + NAD+ <=> L-Aspartate 4-semialdehyde + NADH + H+ (R01773, EC 1.1.1.3). Catalysed by homoserine dehydrogenase: thrA (UDA_1294). Alternatively: L-Homoserine + NADP+ <=> L-Aspartate 4-semialdehyde + NADPH + H+ (R01775, EC 1.1.1.3). Catalysed by homoserine dehydrogenase: thrA.
(4) L-Homoserine => O-Succinyl-L-homoserine. Succinyl-CoA + L-Homoserine <=> CoA + O-Succinyl-L-homoserine (R01777, EC 2.3.1.46). Catalysed by homoserine O-acetyltransferase/O-succinyltransferase: metX (UDA_3341).
(5) O-Succinyl-L-homoserine => L-Cystathionine. O-Succinyl-L-homoserine + L-Cysteine <=> L-Cystathionine + Succinate (R03260, EC 2.5.1.48). Catalysed by cystathionine gamma-synthase: metB (UDA_1079).
(6) From the product of step 3: L-Homoserine => O-Phospho-L-homoserine. ATP + L-Homoserine <=> ADP + O-Phospho-L-homoserine (R01771, EC 2.7.1.39). Catalysed by homoserine kinase: thrB (UDA_1296).
(7) O-Phospho-L-homoserine => L-Cystathionine. Reaction R13363. No gene is listed for this step.
(8) L-Cystathionine => L-Homocysteine. L-Cystathionine + H2O <=> L-Homocysteine + Ammonia + Pyruvate (R01286, EC 4.4.1.13). Catalysed by cysteine-S-conjugate beta-lyase: UDA_0075, UDA_2294.
(9) L-Homocysteine => L-Methionine. 5-Methyltetrahydrofolate + L-Homocysteine <=> Tetrahydrofolate + L-Methionine (R00946, EC 2.1.1.13). Catalysed by 5-methyltetrahydrofolate--homocysteine methyltransferase: metH (UDA_2124c). Alternatively: 5-Methyltetrahydropteroyltri-L-glutamate + L-Homocysteine <=> Tetrahydropteroyltri-L-glutamate + L-Methionine (R04405, EC 2.1.1.14). Catalysed by 5-methyltetrahydropteroyltriglutamate--homocysteine methyltransferase: metE (UDA_1133c).

## Histidine biosynthesis, PRPP => histidine (module M00026, complete in this genome)
(1) 5-Phospho-alpha-D-ribose 1-diphosphate => 1-(5-Phospho-D-ribosyl)-ATP. 1-(5-Phospho-D-ribosyl)-ATP + Diphosphate <=> ATP + 5-Phospho-alpha-D-ribose 1-diphosphate (R01071, EC 2.4.2.17). Catalysed by ATP phosphoribosyltransferase: hisG (UDA_2121c).
(2) 1-(5-Phospho-D-ribosyl)-ATP => Phosphoribosyl-AMP. 1-(5-Phospho-D-ribosyl)-ATP + H2O <=> Phosphoribosyl-AMP + Diphosphate (R04035, EC 3.6.1.31). Catalysed by phosphoribosyl-ATP pyrophosphohydrolase: hisE (UDA_2122c).
(3) Phosphoribosyl-AMP => 5-(5-Phospho-D-ribosylaminoformimino)-1-(5-phosphoribosyl)-imidazole-4-carboxamide. Phosphoribosyl-AMP + H2O <=> 5-(5-Phospho-D-ribosylaminoformimino)-1-(5-phosphoribosyl)-imidazole-4-carboxamide (R04037, EC 3.5.4.19). Catalysed by phosphoribosyl-AMP cyclohydrolase: hisI (UDA_1606).
(4) 5-(5-Phospho-D-ribosylaminoformimino)-1-(5-phosphoribosyl)-imidazole-4-carboxamide <=> N-(5'-Phospho-D-1'-ribulosylformimino)-5-amino-1-(5''-phospho-D-ribosyl)-4-imidazolecarboxamide (R04640, EC 5.3.1.16). Catalysed by phosphoribosyl isomerase A: hisA (UDA_1603).
(5) N-(5'-Phospho-D-1'-ribulosylformimino)-5-amino-1-(5''-phospho-D-ribosyl)-4-imidazolecarboxamide => D-erythro-1-(Imidazol-4-yl)glycerol 3-phosphate. N-(5'-Phospho-D-1'-ribulosylformimino)-5-amino-1-(5''-phospho-D-ribosyl)-4-imidazolecarboxamide + L-Glutamine <=> D-erythro-1-(Imidazol-4-yl)glycerol 3-phosphate + 1-(5'-Phosphoribosyl)-5-amino-4-imidazolecarboxamide + L-Glutamate (R04558, EC 4.3.2.10). Catalysed by imidazole glycerol-phosphate synthase subunit HisF: hisF (UDA_1605); imidazole glycerol-phosphate synthase subunit HisH: hisH (UDA_1602).
(6) D-erythro-1-(Imidazol-4-yl)glycerol 3-phosphate => 3-(Imidazol-4-yl)-2-oxopropyl phosphate. D-erythro-1-(Imidazol-4-yl)glycerol 3-phosphate <=> 3-(Imidazol-4-yl)-2-oxopropyl phosphate + H2O (R03457, EC 4.2.1.19). Catalysed by imidazoleglycerol-phosphate dehydratase: hisB (UDA_1601).
(7) 3-(Imidazol-4-yl)-2-oxopropyl phosphate => L-Histidinol phosphate. L-Histidinol phosphate + 2-Oxoglutarate <=> 3-(Imidazol-4-yl)-2-oxopropyl phosphate + L-Glutamate (R03243, EC 2.6.1.9). Catalysed by histidinol-phosphate aminotransferase: hisC1 (UDA_1600), cobC (UDA_2231c), hisC2 (UDA_3772).
(8) L-Histidinol phosphate => L-Histidinol. L-Histidinol phosphate + H2O <=> L-Histidinol + Orthophosphate (R03013, EC 3.1.3.15). Catalysed by histidinol-phosphatase: UDA_3137.
(9) L-Histidinol => L-Histidinal. L-Histidinol + NAD+ <=> L-Histidinal + NADH + H+ (R03012, EC 1.1.1.23). Catalysed by histidinol dehydrogenase: hisD (UDA_1599).
(10) L-Histidinal => L-Histidine. L-Histidinal + H2O + NAD+ <=> L-Histidine + NADH + H+ (R01163, EC 1.1.1.23). Catalysed by histidinol dehydrogenase: hisD.

## Glycolysis, core module involving three-carbon compounds (module M00002, complete in this genome)
(1) Glycerone phosphate <=> D-Glyceraldehyde 3-phosphate. D-Glyceraldehyde 3-phosphate <=> Glycerone phosphate (R01015, EC 5.3.1.1). Catalysed by triosephosphate isomerase (TIM): tpi (UDA_1438).
(2) D-Glyceraldehyde 3-phosphate <=> 3-Phospho-D-glyceroyl phosphate. D-Glyceraldehyde 3-phosphate + Orthophosphate + NAD+ <=> 3-Phospho-D-glyceroyl phosphate + NADH + H+ (R01061, EC 1.2.1.12). Catalysed by glyceraldehyde 3-phosphate dehydrogenase (phosphorylating): gap (UDA_1436).
(3) 3-Phospho-D-glyceroyl phosphate <=> 3-Phospho-D-glycerate. ATP + 3-Phospho-D-glycerate <=> ADP + 3-Phospho-D-glyceroyl phosphate (R01512, EC 2.7.2.3). Catalysed by phosphoglycerate kinase: pgk (UDA_1437).
(4) 3-Phospho-D-glycerate <=> 2-Phospho-D-glycerate. 2-Phospho-D-glycerate <=> 3-Phospho-D-glycerate (R01518, EC 5.4.2.11). Catalysed by 2,3-bisphosphoglycerate-dependent phosphoglycerate mutase: gpm1 (UDA_0489).
(5) 2-Phospho-D-glycerate <=> Phosphoenolpyruvate. 2-Phospho-D-glycerate <=> Phosphoenolpyruvate + H2O (R00658, EC 4.2.1.11). Catalysed by enolase 1/2/3: eno (UDA_1023).
(6) Phosphoenolpyruvate => Pyruvate. ATP + Pyruvate <=> ADP + Phosphoenolpyruvate (R00200, EC 2.7.1.40). Catalysed by pyruvate kinase: pykA (UDA_1617).

## Ornithine biosynthesis, glutamate => ornithine (module M00028, complete in this genome)
(1) L-Glutamate => N-Acetyl-L-glutamate. Acetyl-CoA + L-Glutamate <=> CoA + N-Acetyl-L-glutamate (R00259, EC 2.3.1.1). Catalysed by amino-acid N-acetyltransferase: UDA_2747; glutamate N-acetyltransferase / amino-acid N-acetyltransferase: argJ (UDA_1653); N-acetylglutamate synthase: UDA_0428c.
(2) N-Acetyl-L-glutamate => N-Acetyl-L-glutamate 5-phosphate. ATP + N-Acetyl-L-glutamate <=> ADP + N-Acetyl-L-glutamate 5-phosphate (R02649, EC 2.7.2.8). Catalysed by acetylglutamate kinase: argB (UDA_1654).
(3) N-Acetyl-L-glutamate 5-phosphate => N-Acetyl-L-glutamate 5-semialdehyde. N-Acetyl-L-glutamate 5-semialdehyde + Orthophosphate + NADP+ <=> N-Acetyl-L-glutamate 5-phosphate + NADPH + H+ (R03443, EC 1.2.1.38). Catalysed by N-acetyl-gamma-glutamyl-phosphate reductase: argC (UDA_1652).
(4) N-Acetyl-L-glutamate 5-semialdehyde => N-Acetylornithine. N-Acetylornithine + 2-Oxoglutarate <=> N-Acetyl-L-glutamate 5-semialdehyde + L-Glutamate (R02283, EC 2.6.1.11). Catalysed by acetylornithine/N-succinyldiaminopimelate aminotransferase: argD.
(5) N-Acetylornithine => L-Ornithine. N-Acetylornithine + L-Glutamate <=> L-Ornithine + N-Acetyl-L-glutamate (R02282, EC 2.3.1.35). Catalysed by glutamate N-acetyltransferase / amino-acid N-acetyltransferase: argJ.

## Pentose phosphate pathway, non-oxidative phase, fructose-6P => ribose-5P (module M00007, complete in this genome)
(1) D-Fructose 6-phosphate + D-Glyceraldehyde 3-phosphate <=> D-Erythrose 4-phosphate + D-Xylulose 5-phosphate (R01067, EC 2.2.1.1). Catalysed by transketolase: tkt (UDA_1449c).
(2) D-Erythrose 4-phosphate + D-Fructose 6-phosphate <=> Sedoheptulose 7-phosphate + D-Glyceraldehyde 3-phosphate. Sedoheptulose 7-phosphate + D-Glyceraldehyde 3-phosphate <=> D-Erythrose 4-phosphate + D-Fructose 6-phosphate (R08575, EC 2.2.1.2). Catalysed by transaldolase: tal (UDA_1448c).
(3) Sedoheptulose 7-phosphate + D-Glyceraldehyde 3-phosphate <=> D-Ribose 5-phosphate + D-Xylulose 5-phosphate (R01641, EC 2.2.1.1). Catalysed by transketolase: tkt.
(4) D-Xylulose 5-phosphate <=> D-Ribulose 5-phosphate. D-Ribulose 5-phosphate <=> D-Xylulose 5-phosphate (R01529, EC 5.1.3.1). Catalysed by ribulose-phosphate 3-epimerase: rpe (UDA_1408).
(5) D-Ribulose 5-phosphate <=> D-Ribose 5-phosphate. D-Ribose 5-phosphate <=> D-Ribulose 5-phosphate (R01056, EC 5.3.1.6). Catalysed by ribose 5-phosphate isomerase B: UDA_2465c.

## Serine biosynthesis, glycerate-3P => serine (module M00020, complete in this genome)
(1) 3-Phospho-D-glycerate <=> 3-Phosphonooxypyruvate. 3-Phospho-D-glycerate + NAD+ <=> 3-Phosphonooxypyruvate + NADH + H+ (R01513, EC 1.1.1.95). Catalysed by D-3-phosphoglycerate dehydrogenase / 2-oxoglutarate reductase: serA2 (UDA_0728c), serA1 (UDA_2996c).
(2) 3-Phosphonooxypyruvate <=> O-Phospho-L-serine. O-Phospho-L-serine + 2-Oxoglutarate <=> 3-Phosphonooxypyruvate + L-Glutamate (R04173, EC 2.6.1.52). Catalysed by phosphoserine aminotransferase: serC (UDA_0884c).
(3) O-Phospho-L-serine => L-Serine. O-Phospho-L-serine + H2O <=> L-Serine + Orthophosphate (R00582, EC 3.1.3.3). Catalysed by phosphoserine phosphatase: serB2 (UDA_3042c).

## Citrate cycle, first carbon oxidation, oxaloacetate => 2-oxoglutarate (module M00010, complete in this genome)
(1) Oxaloacetate + Acetyl-CoA => Citrate. Citrate + CoA <=> Acetyl-CoA + H2O + Oxaloacetate (R00351, EC 2.3.3.1, 2.3.3.5). Catalysed by citrate synthase: citA (UDA_0889c), gltA2 (UDA_0896), gltA1 (UDA_1131).
(2) Citrate => Isocitrate. Citrate <=> cis-Aconitate + H2O (R01325, EC 4.2.1.3). Catalysed by aconitate hydratase: acn (UDA_1475c). Then: Isocitrate <=> cis-Aconitate + H2O (R01900, EC 4.2.1.3). Catalysed by aconitate hydratase: acn. Alternatively: Citrate <=> Isocitrate (R01324, EC 4.2.1.3). Catalysed by aconitate hydratase: acn.
(3) Isocitrate => 2-Oxoglutarate. Isocitrate + NADP+ <=> Oxalosuccinate + NADPH + H+ (R01899, EC 1.1.1.42). Catalysed by isocitrate dehydrogenase: icd2 (UDA_0066c), icd1 (UDA_3339c). Then: Oxalosuccinate <=> 2-Oxoglutarate + CO2 (R00268, EC 1.1.1.42). Catalysed by isocitrate dehydrogenase: icd2, icd1. Alternatively: Isocitrate + NADP+ <=> 2-Oxoglutarate + CO2 + NADPH + H+ (R00267, EC 1.1.1.42). Catalysed by isocitrate dehydrogenase: icd2, icd1.

## Proline biosynthesis, glutamate => proline (module M00015, complete in this genome)
(1) L-Glutamate => L-Glutamyl 5-phosphate. ATP + L-Glutamate <=> ADP + L-Glutamyl 5-phosphate (R00239, EC 2.7.2.11). Catalysed by glutamate 5-kinase: proB (UDA_2439c).
(2) L-Glutamyl 5-phosphate => L-Glutamate 5-semialdehyde. L-Glutamate 5-semialdehyde + Orthophosphate + NADP+ <=> L-Glutamyl 5-phosphate + NADPH + H+ (R03313, EC 1.2.1.41). Catalysed by glutamate-5-semialdehyde dehydrogenase: proA (UDA_2427c).
(3) L-Glutamate 5-semialdehyde => (S)-1-Pyrroline-5-carboxylate. L-Glutamate 5-semialdehyde <=> (S)-1-Pyrroline-5-carboxylate + H2O (R03314). Non-enzymatic.
(4) (S)-1-Pyrroline-5-carboxylate => L-Proline. L-Proline + NADP+ <=> (S)-1-Pyrroline-5-carboxylate + NADPH + H+ (R01251, EC 1.5.1.2). Catalysed by pyrroline-5-carboxylate reductase: proC (UDA_0500).

## Arginine biosynthesis, ornithine => arginine (module M00844, complete in this genome)
(1) Carbamoyl phosphate + L-Ornithine => L-Citrulline. Carbamoyl phosphate + L-Ornithine <=> Orthophosphate + L-Citrulline (R01398, EC 2.1.3.3). Catalysed by ornithine carbamoyltransferase: argF (UDA_1656).
(2) L-Citrulline + L-Aspartate => N-(L-Arginino)succinate. ATP + L-Citrulline + L-Aspartate <=> AMP + Diphosphate + N-(L-Arginino)succinate (R01954, EC 6.3.4.5). Catalysed by argininosuccinate synthase: argG (UDA_1658).
(3) N-(L-Arginino)succinate => L-Arginine + Fumarate. N-(L-Arginino)succinate <=> Fumarate + L-Arginine (R01086, EC 4.3.2.1). Catalysed by argininosuccinate lyase: argH (UDA_1659).

## Cysteine biosynthesis, serine => cysteine (module M00021, complete in this genome)
(1) L-Serine => O-Acetyl-L-serine. L-Serine + Acetyl-CoA <=> O-Acetyl-L-serine + CoA (R00586, EC 2.3.1.30). Catalysed by serine O-acetyltransferase: cysE (UDA_2335).
(2) O-Acetyl-L-serine + Hydrogen sulfide => L-Cysteine. O-Acetyl-L-serine + Hydrogen sulfide <=> L-Cysteine + Acetate (R00897, EC 2.5.1.47). Catalysed by cysteine synthase: cysK1 (UDA_2334), UDA_3684.

## Shikimate pathway, phosphoenolpyruvate + erythrose-4P => chorismate (module M00022, partly present)
(1) Phosphoenolpyruvate + D-Erythrose 4-phosphate => 2-Dehydro-3-deoxy-D-arabino-heptonate 7-phosphate. Phosphoenolpyruvate + D-Erythrose 4-phosphate + H2O <=> 2-Dehydro-3-deoxy-D-arabino-heptonate 7-phosphate + Orthophosphate (R01826, EC 2.5.1.54). Catalysed by 3-deoxy-7-phosphoheptulonate synthase: aroG (UDA_2178c).
(2) 2-Dehydro-3-deoxy-D-arabino-heptonate 7-phosphate => 3-Dehydroquinate. 2-Dehydro-3-deoxy-D-arabino-heptonate 7-phosphate <=> 3-Dehydroquinate + Orthophosphate (R03083, EC 4.2.3.4). Catalysed by 3-dehydroquinate synthase: aroB (UDA_2538c).
(3) 3-Dehydroquinate => 3-Dehydroshikimate. 3-Dehydroquinate <=> 3-Dehydroshikimate + H2O (R03084, EC 4.2.1.10). Catalysed by 3-dehydroquinate dehydratase II: aroD (UDA_2537c).
(4) 3-Dehydroshikimate => Shikimate. Reaction R02413. No gene is listed for this step.
(5) Shikimate => Shikimate 3-phosphate. ATP + Shikimate <=> ADP + Shikimate 3-phosphate (R02412, EC 2.7.1.71). Catalysed by shikimate kinase: aroK (UDA_2539c).
(6) Shikimate 3-phosphate => 5-O-(1-Carboxyvinyl)-3-phosphoshikimate. Phosphoenolpyruvate + Shikimate 3-phosphate <=> Orthophosphate + 5-O-(1-Carboxyvinyl)-3-phosphoshikimate (R03460, EC 2.5.1.19). Catalysed by 3-phosphoshikimate 1-carboxyvinyltransferase: aroA (UDA_3227).
(7) 5-O-(1-Carboxyvinyl)-3-phosphoshikimate => Chorismate. 5-O-(1-Carboxyvinyl)-3-phosphoshikimate <=> Chorismate + Orthophosphate (R01714, EC 4.2.3.5). Catalysed by chorismate synthase: aroF (UDA_2540c).

## Tryptophan biosynthesis, chorismate => tryptophan (module M00023, partly present)
(1) Chorismate => Anthranilate. Chorismate + Ammonia <=> Anthranilate + Pyruvate + H2O (R00985, EC 4.1.3.27). Catalysed by anthranilate synthase component I: trpE (UDA_1609). Alternatively: Chorismate + L-Glutamine <=> Anthranilate + Pyruvate + L-Glutamate (R00986, EC 4.1.3.27). Catalysed by anthranilate synthase component I: trpE.
(2) Anthranilate => N-(5-Phospho-D-ribosyl)anthranilate. N-(5-Phospho-D-ribosyl)anthranilate + Diphosphate <=> Anthranilate + 5-Phospho-alpha-D-ribose 1-diphosphate (R01073, EC 2.4.2.18). Catalysed by anthranilate phosphoribosyltransferase: trpD (UDA_2192c).
(3) N-(5-Phospho-D-ribosyl)anthranilate <=> 1-(2-Carboxyphenylamino)-1-deoxy-D-ribulose 5-phosphate (R03509, EC 5.3.1.24). Catalysed by phosphoribosyl isomerase A: hisA.
(4) 1-(2-Carboxyphenylamino)-1-deoxy-D-ribulose 5-phosphate => Indoleglycerol phosphate. 1-(2-Carboxyphenylamino)-1-deoxy-D-ribulose 5-phosphate <=> Indoleglycerol phosphate + CO2 + H2O (R03508, EC 4.1.1.48). Catalysed by indole-3-glycerol phosphate synthase: trpC (UDA_1611).
(5) Indoleglycerol phosphate => L-Tryptophan. L-Serine + Indoleglycerol phosphate <=> L-Tryptophan + D-Glyceraldehyde 3-phosphate + H2O (R02722, EC 4.2.1.20). Catalysed by tryptophan synthase alpha chain: trpA (UDA_1613); tryptophan synthase beta chain: trpB (UDA_1612).

## Phenylalanine biosynthesis, chorismate => phenylpyruvate => phenylalanine (module M00024, partly present)
(1) Chorismate <=> Prephenate (R01715, EC 5.4.99.5). Catalysed by chorismate mutase: UDA_0948c, UDA_1885c.
(2) Prephenate => Phenylpyruvate. Prephenate <=> Phenylpyruvate + H2O + CO2 (R01373, EC 4.2.1.51). Catalysed by prephenate dehydratase: pheA (UDA_3838c).
(3) Phenylpyruvate => L-Phenylalanine. L-Phenylalanine + 2-Oxoglutarate <=> Phenylpyruvate + L-Glutamate (R00694, EC 2.6.1.9). Catalysed by histidinol-phosphate aminotransferase: hisC1, cobC, hisC2.

## Tyrosine biosynthesis, chorismate => HPP => tyrosine (module M00025, partly present)
(1) Chorismate => Prephenate. Reaction R01715 (UDA_0948c, UDA_1885c), as in step 1 of module M00024.
(2) Prephenate => 3-(4-Hydroxyphenyl)pyruvate. Prephenate + NAD+ <=> 3-(4-Hydroxyphenyl)pyruvate + CO2 + NADH + H+ (R01728, EC 1.3.1.12). Catalysed by prephenate dehydrogenase: tyrA (UDA_3754).
(3) 3-(4-Hydroxyphenyl)pyruvate => L-Tyrosine. L-Tyrosine + 2-Oxoglutarate <=> 3-(4-Hydroxyphenyl)pyruvate + L-Glutamate (R00734, EC 2.6.1.9). Catalysed by histidinol-phosphate aminotransferase: hisC1, cobC, hisC2.

## Isoleucine biosynthesis, pyruvate => 2-oxobutanoate (module M00535, partly present)
(1) Pyruvate => (R)-2-Methylmalate. Reaction R07399. No gene is listed for this step.
(2) (R)-2-Methylmalate => 2-Methylmaleate. (R)-2-Methylmalate <=> 2-Methylmaleate + H2O (R03896, EC 4.2.1.35). Catalysed by 3-isopropylmalate/(R)-2-methylmalate dehydratase large subunit: leuC (UDA_2988c); 3-isopropylmalate/(R)-2-methylmalate dehydratase small subunit: leuD (UDA_2987c).
(3) 2-Methylmaleate => D-erythro-3-Methylmalate. 2-Methylmaleate + H2O <=> D-erythro-3-Methylmalate (R03898, EC 4.2.1.35). Catalysed by 3-isopropylmalate/(R)-2-methylmalate dehydratase large subunit: leuC; 3-isopropylmalate/(R)-2-methylmalate dehydratase small subunit: leuD.
(4) D-erythro-3-Methylmalate => 2-Oxobutanoate. 2-Oxobutanoate + CO2 + NADH + H+ <=> D-erythro-3-Methylmalate + NAD+ (R00994, EC 1.1.1.85). Catalysed by 3-isopropylmalate dehydrogenase: leuB (UDA_2995c).

## Formaldehyde assimilation, ribulose monophosphate pathway (module M00345, partly present)
(1) D-Ribulose 5-phosphate + Formaldehyde <=> D-arabino-Hex-3-ulose 6-phosphate. Reaction R05338. No gene is listed for this step.
(2) D-arabino-Hex-3-ulose 6-phosphate <=> D-Fructose 6-phosphate. Reaction R05339. No gene is listed for this step.
(3) D-Fructose 6-phosphate <=> D-Fructose 1,6-bisphosphate. ATP + D-Fructose 6-phosphate <=> ADP + D-Fructose 1,6-bisphosphate (R00756, EC 2.7.1.11). Catalysed by 6-phosphofructokinase 2: pfkB (UDA_2029c); ATP-dependent phosphofructokinase / diphosphate-dependent phosphofructokinase: pfkA (UDA_3010c).
(4) D-Fructose 1,6-bisphosphate <=> D-Glyceraldehyde 3-phosphate. D-Fructose 1,6-bisphosphate <=> Glycerone phosphate + D-Glyceraldehyde 3-phosphate (R01068, EC 4.1.2.13). Catalysed by fructose-bisphosphate aldolase, class II: fba (UDA_0363c).

## Further reactions
L-Threonine => 2-Oxobutanoate. L-Threonine <=> 2-Oxobutanoate + Ammonia (R00996, EC 4.3.1.19). Catalysed by threonine dehydratase: ilvA (UDA_1559).
L-Methionine => S-Adenosyl-L-methionine. Orthophosphate + Diphosphate + S-Adenosyl-L-methionine <=> ATP + L-Methionine + H2O (R00177, EC 2.5.1.6). Catalysed by S-adenosylmethionine synthetase: metK (UDA_1392).
S-Adenosyl-L-homocysteine => S-Ribosyl-L-homocysteine. S-Adenosyl-L-homocysteine + H2O <=> S-Ribosyl-L-homocysteine + Adenine (R00194, EC 3.2.2.9). Catalysed by adenosylhomocysteine nucleosidase: mtn (UDA_0091).
O-Phospho-L-homoserine => L-Threonine. O-Phospho-L-homoserine + H2O <=> L-Threonine + Orthophosphate (R01466, EC 4.2.3.1). Catalysed by threonine synthase: thrC (UDA_1295).
L-Arogenate => L-Phenylalanine. L-Arogenate <=> L-Phenylalanine + H2O + CO2 (R00691, EC 4.2.1.51). Catalysed by prephenate dehydratase: pheA.
L-Serine + L-Homocysteine => L-Cystathionine. L-Serine + L-Homocysteine <=> L-Cystathionine + H2O (R01290, EC 4.2.1.22). Catalysed by cystathionine beta-synthase: cbs (UDA_1077).
D-Ribose 5-phosphate => 5-Phospho-alpha-D-ribose 1-diphosphate. ATP + D-Ribose 5-phosphate <=> AMP + 5-Phospho-alpha-D-ribose 1-diphosphate (R01049, EC 2.7.6.1). Catalysed by ribose-phosphate pyrophosphokinase: prsA (UDA_1017c).
Pyruvate => Oxaloacetate. ATP + Pyruvate + HCO3- <=> ADP + Orthophosphate + Oxaloacetate (R00344, EC 6.4.1.1). Catalysed by pyruvate carboxylase: pca (UDA_2967c).
3-Methyl-2-oxobutanoic acid => alpha-Isopropylmalate. alpha-Isopropylmalate + CoA <=> Acetyl-CoA + 3-Methyl-2-oxobutanoic acid + H2O (R01213, EC 2.3.3.13). Catalysed by 2-isopropylmalate synthase: leuA (UDA_3710).
alpha-Isopropylmalate => (2R,3S)-3-Isopropylmalate. (2R,3S)-3-Isopropylmalate <=> alpha-Isopropylmalate (R10170, EC 4.2.1.33). Catalysed by 3-isopropylmalate/(R)-2-methylmalate dehydratase large subunit: leuC; 3-isopropylmalate/(R)-2-methylmalate dehydratase small subunit: leuD.
(2R,3S)-3-Isopropylmalate => 4-Methyl-2-oxopentanoate. (2R,3S)-3-Isopropylmalate + NAD+ <=> 4-Methyl-2-oxopentanoate + CO2 + NADH + H+ (R10052, EC 1.1.1.85). Catalysed by 3-isopropylmalate dehydrogenase: leuB.
L-Aspartate => L-Asparagine. ATP + L-Aspartate + L-Glutamine + H2O <=> AMP + Diphosphate + L-Asparagine + L-Glutamate (R00578, EC 6.3.5.4). Catalysed by asparagine synthase (glutamine-hydrolysing): asnB (UDA_2201).
L-Glutamate => L-Glutamine. ATP + L-Glutamate + Ammonia <=> ADP + Orthophosphate + L-Glutamine (R00253, EC 6.3.1.2). Catalysed by glutamine synthetase: glnA3 (UDA_1878), glnA1 (UDA_2220), glnA2 (UDA_2222c).
L-Glutamine => L-Glutamate. 2 L-Glutamate + NADP+ <=> L-Glutamine + 2-Oxoglutarate + NADPH + H+ (R00114, EC 1.4.1.13). Catalysed by glutamate synthase (NADPH) large chain: gltB (UDA_3859c); glutamate synthase (NADPH) small chain: gltD (UDA_3858c).
Glycine <=> L-Serine. 5,10-Methylenetetrahydrofolate + Glycine + H2O <=> Tetrahydrofolate + L-Serine (R00945, EC 2.1.2.1). Catalysed by glycine hydroxymethyltransferase: glyA2 (UDA_0070c), glyA1 (UDA_1093).
L-Serine => Pyruvate. L-Serine <=> Pyruvate + Ammonia (R00220, EC 4.3.1.17, 4.3.1.19). Catalysed by L-serine dehydratase: sdaA (UDA_0069c); threonine dehydratase: ilvA.
2-Oxoglutarate <=> L-Glutamate. L-Alanine + 2-Oxoglutarate <=> Pyruvate + L-Glutamate (R00258, EC 2.6.1.2). Catalysed by alanine-synthesizing transaminase: aspC (UDA_0337c).
(S)-1-Pyrroline-5-carboxylate => L-Proline. L-Proline + NAD+ <=> (S)-1-Pyrroline-5-carboxylate + NADH + H+ (R01248, EC 1.5.1.2). Catalysed by pyrroline-5-carboxylate reductase: proC.
O-Phospho-L-serine => L-Cysteine. O-Phospho-L-serine + Hydrogen sulfide <=> L-Cysteine + Orthophosphate (R07274, EC 2.5.1.47). Catalysed by cysteine synthase: cysK1, UDA_3684.
L-Histidinol => L-Histidine. L-Histidinol + 2 NAD+ + H2O <=> L-Histidine + 2 NADH + 2 H+ (R01158, EC 1.1.1.23). Catalysed by histidinol dehydrogenase: hisD.
L-Leucine <=> 4-Methyl-2-oxopentanoate. L-Leucine + 2-Oxoglutarate <=> 4-Methyl-2-oxopentanoate + L-Glutamate (R01090, EC 2.6.1.42). Catalysed by branched-chain amino acid aminotransferase: ilvE.

## Modules complete in this genome
Valine/isoleucine biosynthesis, pyruvate => valine / 2-oxobutanoate => isoleucine (M00019)
Serine biosynthesis, glycerate-3P => serine (M00020)
Cysteine biosynthesis, serine => cysteine (M00021)
Histidine biosynthesis, PRPP => histidine (M00026)
Ornithine biosynthesis, glutamate => ornithine (M00028)
Citrate cycle, first carbon oxidation, oxaloacetate => 2-oxoglutarate (M00010)
Glycolysis, core module involving three-carbon compounds (M00002)
PRPP biosynthesis, ribose-5P => PRPP (M00005)
Pentose phosphate pathway, non-oxidative phase, fructose-6P => ribose-5P (M00007)
Proline biosynthesis, glutamate => proline (M00015)
Lysine biosynthesis, succinyl-DAP pathway, aspartate => lysine (M00016)
Methionine biosynthesis, aspartate => homoserine => methionine (M00017)
Threonine biosynthesis, aspartate => homoserine => threonine (M00018)
Isoleucine biosynthesis, threonine => 2-oxobutanoate => isoleucine (M00570)
Leucine biosynthesis, 2-oxoisovalerate => 2-oxoisocaproate (M00432)
Arginine biosynthesis, ornithine => arginine (M00844)
